# Metabolic pathways - Paracoccus zhejiangensis (part 9 of 9)
KEGG pathway pzh01100
Organism: Paracoccus zhejiangensis (Prokaryotes > Bacteria > Alphaproteobacteria > Paracoccus)
Genes are placed on KEGG's reference pathway by orthology. The organism may not use every step.

## Further reactions
Mannitol <=> D-Mannitol 1-phosphate. D-Mannitol 1-phosphate + H2O <=> Mannitol + Orthophosphate (R02167, EC 3.1.3.22). Catalysed by mannitol-1-/sugar-/sorbitol-6-phosphatase: CX676_07325.
Nicotinamide-beta-riboside <=> Nicotinamide. Nicotinamide-beta-riboside + Orthophosphate <=> Nicotinamide + alpha-D-Ribose 1-phosphate (R02294, EC 2.4.2.1). Catalysed by purine-nucleoside phosphorylase: CX676_18575.
Nicotinamide-beta-riboside <=> Nicotinamide D-ribonucleotide. Nicotinamide D-ribonucleotide + H2O <=> Nicotinamide-beta-riboside + Orthophosphate (R02323, EC 3.1.3.5). Catalysed by 5'/3'-nucleotidase: CX676_15550; 5'-nucleotidase / UDP-sugar diphosphatase: CX676_02380.
Nicotinamide D-ribonucleotide <=> NAD+. NAD+ + H2O <=> AMP + Nicotinamide D-ribonucleotide (R00103, EC 3.6.1.22, 3.6.1.9). Catalysed by NAD+ diphosphatase: CX676_10575; nucleoside triphosphate diphosphatase: CX676_15580.
Nicotinamide D-ribonucleotide <=> NAD+. ATP + Nicotinamide D-ribonucleotide <=> Diphosphate + NAD+ (R00137, EC 2.7.7.18). Catalysed by nicotinate-nucleotide adenylyltransferase: CX676_03090.
Nicotinamide D-ribonucleotide <=> Nicotinate D-ribonucleotide. Nicotinamide D-ribonucleotide + H2O <=> Nicotinate D-ribonucleotide + Ammonia (R02322, EC 3.5.1.42). Catalysed by nicotinamide-nucleotide amidase: CX676_02995.
2,4-Diketo-3-deoxy-L-fuconate <=> (S)-Lactate. 2,4-Diketo-3-deoxy-L-fuconate + H2O <=> (S)-Lactate + Pyruvate (R10691, EC 3.7.1.26). Catalysed by 2,4-didehydro-3-deoxy-L-rhamnonate hydrolase: CX676_00540, CX676_14265.
Deoxycytidine <=> Deoxyuridine. Deoxycytidine + H2O <=> Deoxyuridine + Ammonia (R02485, EC 3.5.4.5). Catalysed by cytidine deaminase: CX676_06220.
Deoxyuridine <=> dUMP. ATP + Deoxyuridine <=> ADP + dUMP (R02099, EC 2.7.1.21). Catalysed by thymidine kinase: CX676_02155.
Deoxyuridine <=> dUMP. dUMP + H2O <=> Deoxyuridine + Orthophosphate (R02102, EC 3.1.3.5, 3.1.3.89). Catalysed by 5'/3'-nucleotidase: CX676_15550; 5'-nucleotidase: CX676_13890; 5'-nucleotidase / UDP-sugar diphosphatase: CX676_02380.
Deoxyuridine <=> Uracil. Deoxyuridine + Orthophosphate <=> Uracil + 2-Deoxy-D-ribose 1-phosphate (R02484, EC 2.4.2.4, 2.4.2.1). Catalysed by thymidine phosphorylase: CX676_06215; purine-nucleoside phosphorylase: CX676_18575.
(R)-Lactaldehyde <=> Methylglyoxal. (R)-Lactaldehyde + NAD+ <=> Methylglyoxal + NADH + H+ (R02527, EC 1.1.1.79). Catalysed by glyoxylate/hydroxypyruvate reductase: CX676_08110.
(R)-S-Lactoylglutathione <=> Methylglyoxal. (R)-S-Lactoylglutathione <=> Glutathione + Methylglyoxal (R02530, EC 4.4.1.5). Catalysed by lactoylglutathione lyase: CX676_02615, CX676_08970.
beta-D-Fructose 6-phosphate <=> alpha-D-Glucose 6-phosphate. alpha-D-Glucose 6-phosphate <=> beta-D-Fructose 6-phosphate (R02740, EC 5.3.1.9). Catalysed by glucose-6-phosphate isomerase: CX676_02195.
2-Deoxy-D-ribose 1-phosphate <=> 2-Deoxy-D-ribose 5-phosphate (R02749, EC 5.4.2.7). Catalysed by phosphopentomutase: CX676_06210.
2-Deoxy-D-ribose 5-phosphate <=> D-Glyceraldehyde 3-phosphate. 2-Deoxy-D-ribose 5-phosphate <=> D-Glyceraldehyde 3-phosphate + Acetaldehyde (R01066, EC 4.1.2.4). Catalysed by deoxyribose-phosphate aldolase: deoC (CX676_18160).
2-Deoxy-D-ribose 5-phosphate <=> Deoxyribose. 2-Deoxy-D-ribose 5-phosphate + ADP <=> Deoxyribose + ATP (R02750, EC 2.7.1.15). Catalysed by ribokinase: CX676_12940.
3-Oxoacyl-[acyl-carrier protein] <=> (3R)-3-Hydroxyacyl-[acyl-carrier protein]. (3R)-3-Hydroxyacyl-[acyl-carrier protein] + NADP+ <=> 3-Oxoacyl-[acyl-carrier protein] + NADPH + H+ (R02767, EC 1.1.1.100). Catalysed by 3-oxoacyl-[acyl-carrier protein] reductase: CX676_05905, CX676_07525, fabG, CX676_14225, CX676_20310.
(3R)-3-Hydroxyacyl-[acyl-carrier protein] <=> trans-2,3-Dehydroacyl-[acyl-carrier protein]. (3R)-3-Hydroxyacyl-[acyl-carrier protein] <=> trans-2,3-Dehydroacyl-[acyl-carrier protein] + H2O (R10208, EC 4.2.1.59). Catalysed by 3-hydroxyacyl-[acyl-carrier protein] dehydratase / trans-2-decenoyl-[acyl-carrier protein] isomerase: CX676_02640; 3-hydroxyacyl-[acyl-carrier-protein] dehydratase: fabZ.
UDP-N-acetylmuramoyl-L-alanine <=> UDP-N-acetylmuramoyl-L-alanyl-D-glutamate. ATP + UDP-N-acetylmuramoyl-L-alanine + D-Glutamate <=> ADP + Orthophosphate + UDP-N-acetylmuramoyl-L-alanyl-D-glutamate (R02783, EC 6.3.2.9). Catalysed by UDP-N-acetylmuramoylalanine--D-glutamate ligase: CX676_09515.
UDP-N-acetylmuramoyl-L-alanyl-gamma-D-glutamyl-L-lysine <=> UDPMurNAc(oyl-L-Ala-D-gamma-Glu-L-Lys-D-Ala-D-Ala). ATP + UDP-N-acetylmuramoyl-L-alanyl-gamma-D-glutamyl-L-lysine + D-Alanyl-D-alanine <=> ADP + Orthophosphate + UDPMurNAc(oyl-L-Ala-D-gamma-Glu-L-Lys-D-Ala-D-Ala) (R04573, EC 6.3.2.10). Catalysed by UDP-N-acetylmuramoyl-tripeptide--D-alanyl-D-alanine ligase: CX676_09525.
UDPMurNAc(oyl-L-Ala-D-gamma-Glu-L-Lys-D-Ala-D-Ala) <=> MurAc(oyl-L-Ala-D-gamma-Glu-L-Lys-D-Ala-D-Ala)-diphospho-undecaprenol. UDPMurNAc(oyl-L-Ala-D-gamma-Glu-L-Lys-D-Ala-D-Ala) + di-trans,poly-cis-Undecaprenyl phosphate <=> UMP + MurAc(oyl-L-Ala-D-gamma-Glu-L-Lys-D-Ala-D-Ala)-diphospho-undecaprenol (R05629, EC 2.7.8.13). Catalysed by phospho-N-acetylmuramoyl-pentapeptide-transferase: CX676_09520.
MurAc(oyl-L-Ala-D-gamma-Glu-L-Lys-D-Ala-D-Ala)-diphospho-undecaprenol <=> Undecaprenyl-diphospho-N-acetylmuramoyl-(N-acetylglucosamine)-L-alanyl-gamma-D-glutamyl-L-lysyl-D-alanyl-D-alanine. MurAc(oyl-L-Ala-D-gamma-Glu-L-Lys-D-Ala-D-Ala)-diphospho-undecaprenol + UDP-N-acetyl-alpha-D-glucosamine <=> Undecaprenyl-diphospho-N-acetylmuramoyl-(N-acetylglucosamine)-L-alanyl-gamma-D-glutamyl-L-lysyl-D-alanyl-D-alanine + UDP (R05662, EC 2.4.1.227). Catalysed by UDP-N-acetylglucosamine--N-acetylmuramyl-(pentapeptide) pyrophosphoryl-undecaprenol N-acetylglucosamine transferase: CX676_09495.
XTP <=> Xanthosine 5'-phosphate. XTP + H2O <=> Xanthosine 5'-phosphate + Diphosphate (R02720, EC 3.6.1.66). Catalysed by XTP/dITP diphosphohydrolase: rdgB.
5-Hydroxyindoleacetaldehyde <=> Serotonin. Serotonin + H2O + Oxygen <=> 5-Hydroxyindoleacetaldehyde + Ammonia + Hydrogen peroxide (R02908, EC 1.4.3.4). Catalysed by monoamine oxidase: CX676_06970.
Pantetheine <=> Pantetheine 4'-phosphate. ATP + Pantetheine <=> ADP + Pantetheine 4'-phosphate (R02971, EC 2.7.1.33). Catalysed by type III pantothenate kinase: CX676_00400.
UDP-N-acetylmuramoyl-L-alanine <=> UDP-N-acetylmuramate. ATP + UDP-N-acetylmuramate + L-Alanine <=> ADP + Orthophosphate + UDP-N-acetylmuramoyl-L-alanine (R03193, EC 6.3.2.8). Catalysed by UDP-N-acetylmuramate--alanine ligase: CX676_09490.
4-Trimethylammoniobutanal <=> 4-Trimethylammoniobutanoate. 4-Trimethylammoniobutanal + NAD+ + H2O <=> 4-Trimethylammoniobutanoate + NADH + H+ (R03283, EC 1.2.1.3). Catalysed by aldehyde dehydrogenase (NAD+): CX676_08440, CX676_11095, CX676_18165.
2-Carboxy-2,5-dihydro-5-oxofuran-2-acetate <=> 3-Carboxy-cis,cis-muconate (R03307, EC 5.5.1.2). Catalysed by 3-carboxy-cis,cis-muconate cycloisomerase: CX676_17445.
3-Carboxy-cis,cis-muconate <=> 3,4-Dihydroxybenzoate. 3,4-Dihydroxybenzoate + Oxygen <=> 3-Carboxy-cis,cis-muconate (R01631, EC 1.13.11.3). Catalysed by protocatechuate 3,4-dioxygenase, alpha subunit: pcaG (CX676_15695); protocatechuate 3,4-dioxygenase, beta subunit: pcaH (CX676_15700).
2-Carboxy-2,5-dihydro-5-oxofuran-2-acetate <=> 2-Oxo-2,3-dihydrofuran-5-acetate. 2-Carboxy-2,5-dihydro-5-oxofuran-2-acetate <=> 2-Oxo-2,3-dihydrofuran-5-acetate + CO2 (R03470, EC 4.1.1.44). Catalysed by 4-carboxymuconolactone decarboxylase: CX676_00365, CX676_06645, pcaC (CX676_15705).
2',3'-Cyclic AMP <=> 3'-AMP. 2',3'-Cyclic AMP + H2O <=> 3'-AMP (R03537, EC 3.1.4.16). Catalysed by 2',3'-cyclic-nucleotide 2'-phosphodiesterase / 3'-nucleotidase: CX676_05165, CX676_15090; 2',3'-cyclic-nucleotide 2'-phosphodiesterase: CX676_07215.
3'-AMP <=> Adenosine. 3'-AMP + H2O <=> Adenosine + Orthophosphate (R01562, EC 3.1.3.6). Catalysed by 2',3'-cyclic-nucleotide 2'-phosphodiesterase / 3'-nucleotidase: CX676_05165, CX676_15090; 5'/3'-nucleotidase: CX676_15550.
2',3'-Cyclic UMP <=> 3'-UMP. 2',3'-Cyclic UMP + H2O <=> 3'-UMP (R03538, EC 3.1.4.16). Catalysed by 2',3'-cyclic-nucleotide 2'-phosphodiesterase / 3'-nucleotidase: CX676_05165, CX676_15090; 2',3'-cyclic-nucleotide 2'-phosphodiesterase: CX676_07215.
3'-UMP <=> Uridine. 3'-UMP + H2O <=> Uridine + Orthophosphate (R01877, EC 3.1.3.6). Catalysed by 2',3'-cyclic-nucleotide 2'-phosphodiesterase / 3'-nucleotidase: CX676_05165, CX676_15090; 5'/3'-nucleotidase: CX676_15550.
Carbamate <=> Carbamoyl phosphate. ATP + Carbamate <=> ADP + Carbamoyl phosphate (R01395, EC 6.3.5.5). Catalysed by carbamoyl-phosphate synthase large subunit: CX676_11890; carbamoyl-phosphate synthase small subunit: CX676_06750.
L-Selenocysteine <=> L-Alanine + Hydrogen selenide. L-Selenocysteine + Reduced acceptor <=> Hydrogen selenide + L-Alanine + Acceptor (R03599, EC 4.4.1.16). Catalysed by cysteine desulfurase / selenocysteine lyase: CX676_18805.
Hydrogen selenide <=> Selenophosphoric acid. ATP + Hydrogen selenide + H2O <=> AMP + Selenophosphoric acid + Orthophosphate (R03595, EC 2.7.9.3). Catalysed by selenide, water dikinase: CX676_19325.
Aminoacetone <=> Methylglyoxal. Aminoacetone + H2O + Oxygen <=> Methylglyoxal + Ammonia + Hydrogen peroxide (R02529, EC 1.4.3.4). Catalysed by monoamine oxidase: CX676_06970.
Phylloquinone <=> Phylloquinol. Phylloquinone + NADH + H+ <=> Phylloquinol + NAD+ (R03816, EC 1.6.5.2). Catalysed by NAD(P)H dehydrogenase (quinone): CX676_17750.
Glutaminyl-tRNA <=> L-Glutamyl-tRNA(Gln). Glutaminyl-tRNA + L-Glutamate + Orthophosphate + ADP <=> L-Glutamyl-tRNA(Gln) + L-Glutamine + ATP + H2O (R03905, EC 6.3.5.7). Catalysed by aspartyl-tRNA(Asn)/glutamyl-tRNA(Gln) amidotransferase subunit A: gatA (CX676_07995), CX676_13065, CX676_13160; aspartyl-tRNA(Asn)/glutamyl-tRNA(Gln) amidotransferase subunit B: gatB (CX676_03595); aspartyl-tRNA(Asn)/glutamyl-tRNA(Gln) amidotransferase subunit C: CX676_08000.
2',3'-Cyclic CMP <=> 3'-CMP. 2',3'-Cyclic CMP + H2O <=> 3'-CMP (R03929, EC 3.1.4.16). Catalysed by 2',3'-cyclic-nucleotide 2'-phosphodiesterase / 3'-nucleotidase: CX676_05165, CX676_15090; 2',3'-cyclic-nucleotide 2'-phosphodiesterase: CX676_07215.
3'-CMP <=> Cytidine. 3'-CMP + H2O <=> Cytidine + Orthophosphate (R02370, EC 3.1.3.6). Catalysed by 2',3'-cyclic-nucleotide 2'-phosphodiesterase / 3'-nucleotidase: CX676_05165, CX676_15090; 5'/3'-nucleotidase: CX676_15550.
3-Hydroxyisovaleryl-CoA <=> 3-Methylcrotonyl-CoA. 3-Hydroxyisovaleryl-CoA <=> 3-Methylcrotonyl-CoA + H2O (R04137, EC 4.2.1.17). Catalysed by 3-hydroxyacyl-CoA dehydrogenase / enoyl-CoA hydratase / 3-hydroxybutyryl-CoA epimerase: CX676_09725.
2-Aminoethylphosphonate <=> Phosphonoacetaldehyde. 2-Aminoethylphosphonate + Pyruvate <=> Phosphonoacetaldehyde + L-Alanine (R04152, EC 2.6.1.37). Catalysed by 2-aminoethylphosphonate-pyruvate transaminase: CX676_16690.
Globoside <=> alpha-D-Galactosyl-(1->4)-beta-D-galactosyl-(1->4)-beta-D-glucosyl-(1<->1)-ceramide. alpha-D-Galactosyl-(1->4)-beta-D-galactosyl-(1->4)-beta-D-glucosyl-(1<->1)-ceramide + N-Acetyl-D-galactosamine <=> Globoside + H2O (R04184, EC 3.2.1.52). Catalysed by hexosaminidase: CX676_08815.
alpha-D-Galactosyl-(1->4)-beta-D-galactosyl-(1->4)-beta-D-glucosyl-(1<->1)-ceramide <=> Lactosylceramide. alpha-D-Galactosyl-(1->4)-beta-D-galactosyl-(1->4)-beta-D-glucosyl-(1<->1)-ceramide + H2O <=> D-Galactose + Lactosylceramide (R03618, EC 3.2.1.22). Catalysed by alpha-galactosidase: CX676_19505.
(2S,3S)-3-Hydroxy-2-methylbutanoyl-CoA <=> 2-Methylacetoacetyl-CoA. (2S,3S)-3-Hydroxy-2-methylbutanoyl-CoA + NAD+ <=> 2-Methylacetoacetyl-CoA + NADH + H+ (R04203, EC 1.1.1.35). Catalysed by 3-hydroxyacyl-CoA dehydrogenase / enoyl-CoA hydratase / 3-hydroxybutyryl-CoA epimerase: CX676_09725.
(2S,3S)-3-Hydroxy-2-methylbutanoyl-CoA <=> 2-Methylbut-2-enoyl-CoA. (2S,3S)-3-Hydroxy-2-methylbutanoyl-CoA <=> 2-Methylbut-2-enoyl-CoA + H2O (R04204, EC 4.2.1.17). Catalysed by 3-hydroxyacyl-CoA dehydrogenase / enoyl-CoA hydratase / 3-hydroxybutyryl-CoA epimerase: CX676_09725.
2-Methylbut-2-enoyl-CoA <=> (S)-2-Methylbutanoyl-CoA. (S)-2-Methylbutanoyl-CoA + Acceptor <=> 2-Methylbut-2-enoyl-CoA + Reduced acceptor (R03172, EC 1.3.8.1, 1.3.8.7). Catalysed by butyryl-CoA dehydrogenase: CX676_12090; acyl-CoA dehydrogenase: CX676_03540, CX676_10740, CX676_19030.
trans-3-Hydroxy-L-proline <=> 1-Pyrroline-2-carboxylate. trans-3-Hydroxy-L-proline <=> 1-Pyrroline-2-carboxylate + H2O (R04374, EC 4.2.1.77). Catalysed by trans-L-3-hydroxyproline dehydratase: CX676_19060.
N-Acetyl-D-galactosaminyl-(N-acetylneuraminyl)-D-galactosyl-D-glucosylceramide <=> GM3. N-Acetyl-D-galactosaminyl-(N-acetylneuraminyl)-D-galactosyl-D-glucosylceramide + H2O <=> GM3 + N-Acetyl-D-galactosamine (R04586, EC 3.2.1.52). Catalysed by hexosaminidase: CX676_08815.
Phenylpropanoate <=> cis-3-(Carboxy-ethyl)-3,5-cyclo-hexadiene-1,2-diol. Phenylpropanoate + Oxygen + NADH + H+ <=> cis-3-(Carboxy-ethyl)-3,5-cyclo-hexadiene-1,2-diol + NAD+ (R06782, EC 1.14.12.19). Catalysed by 3-phenylpropionate/trans-cinnamate dioxygenase ferredoxin reductase component: CX676_17840.
5-Hydroxyindoleacetaldehyde <=> 5-Hydroxyindoleacetate. 5-Hydroxyindoleacetaldehyde + NAD+ + H2O <=> 5-Hydroxyindoleacetate + H+ + NADH (R04903, EC 1.2.1.3). Catalysed by aldehyde dehydrogenase (NAD+): CX676_08440, CX676_11095, CX676_18165.
5-Hydroxykynurenamine <=> 4,6-Dihydroxyquinoline. 5-Hydroxykynurenamine + H2O + Oxygen <=> 4,6-Dihydroxyquinoline + Ammonia + Hydrogen peroxide + H2O (R04908, EC 1.4.3.4). Catalysed by monoamine oxidase: CX676_06970.
L-Selenocystathionine <=> Selenohomocysteine. L-Selenocystathionine + H2O <=> Selenohomocysteine + Ammonia + Pyruvate (R04941, EC 4.4.1.13). Catalysed by cysteine-S-conjugate beta-lyase: CX676_11515.
Selenohomocysteine <=> L-Selenomethionine. Selenohomocysteine + 5-Methyltetrahydropteroyltri-L-glutamate <=> L-Selenomethionine + Tetrahydropteroyltri-L-glutamate (R09365, EC 2.1.1.13). Catalysed by 5-methyltetrahydrofolate--homocysteine methyltransferase: CX676_01450, CX676_07035.
L-Selenomethionine <=> Selenomethionyl-tRNA(Met). ATP + L-Selenomethionine + tRNA(Met) <=> AMP + Diphosphate + Selenomethionyl-tRNA(Met) (R04773, EC 6.1.1.10). Catalysed by methionyl-tRNA synthetase: CX676_10585.
GA2 <=> Lactosylceramide. GA2 + H2O <=> Lactosylceramide + N-Acetyl-D-galactosamine (R03492, EC 3.2.1.52). Catalysed by hexosaminidase: CX676_08815.
2',3'-Cyclic GMP <=> Guanosine 3'-phosphate. 2',3'-Cyclic GMP + H2O <=> Guanosine 3'-phosphate (R05135, EC 3.1.4.16). Catalysed by 2',3'-cyclic-nucleotide 2'-phosphodiesterase / 3'-nucleotidase: CX676_05165, CX676_15090; 2',3'-cyclic-nucleotide 2'-phosphodiesterase: CX676_07215.
Guanosine 3'-phosphate <=> Guanosine. Guanosine 3'-phosphate + H2O <=> Guanosine + Orthophosphate (R02148, EC 3.1.3.6). Catalysed by 2',3'-cyclic-nucleotide 2'-phosphodiesterase / 3'-nucleotidase: CX676_05165, CX676_15090; 5'/3'-nucleotidase: CX676_15550.
Ethanol <=> Acetaldehyde. Ethanol + 2 Ferricytochrome c <=> 2 Ferrocytochrome c + Acetaldehyde + 2 H+ (R05198, EC 1.1.2.8). Catalysed by alcohol dehydrogenase (cytochrome c): CX676_12985.
trans-3-Chloroacrylic acid <=> trans-3-Chloroallyl aldehyde. trans-3-Chloroallyl aldehyde + H2O <=> trans-3-Chloroacrylic acid + 2 H+ (R05237, EC 1.2.1.3). Catalysed by aldehyde dehydrogenase (NAD+): CX676_08440, CX676_11095, CX676_18165.
trans-3-Chloroallyl aldehyde <=> trans-3-Chloro-2-propene-1-ol. trans-3-Chloro-2-propene-1-ol + NAD+ <=> trans-3-Chloroallyl aldehyde + NADH + H+ (R05233, EC 1.1.1.1). Catalysed by S-(hydroxymethyl)glutathione dehydrogenase / alcohol dehydrogenase: CX676_13670, CX676_16205; alcohol dehydrogenase, propanol-preferring: CX676_20700.
cis-3-Chloroacrylic acid <=> cis-3-Chloroallyl aldehyde. cis-3-Chloroallyl aldehyde + H2O <=> cis-3-Chloroacrylic acid + 2 H+ (R05238, EC 1.2.1.3). Catalysed by aldehyde dehydrogenase (NAD+): CX676_08440, CX676_11095, CX676_18165.
cis-3-Chloroallyl aldehyde <=> cis-3-Chloro-2-propene-1-ol. cis-3-Chloro-2-propene-1-ol + NAD+ <=> cis-3-Chloroallyl aldehyde + NADH + H+ (R05234, EC 1.1.1.1). Catalysed by S-(hydroxymethyl)glutathione dehydrogenase / alcohol dehydrogenase: CX676_13670, CX676_16205; alcohol dehydrogenase, propanol-preferring: CX676_20700.
Chloroacetic acid <=> Chloroacetaldehyde. Chloroacetaldehyde + NAD+ + H2O <=> Chloroacetic acid + NADH + H+ (R05286, EC 1.2.1.3). Catalysed by aldehyde dehydrogenase (NAD+): CX676_08440, CX676_11095, CX676_18165.
Chloroacetaldehyde <=> 2-Chloroethanol. 2-Chloroethanol + 2 Ferricytochrome c <=> Chloroacetaldehyde + 2 Ferrocytochrome c + 2 H+ (R05285, EC 1.1.2.8). Catalysed by alcohol dehydrogenase (cytochrome c): CX676_12985.
Chloroacetic acid <=> Glycolate. Chloroacetic acid + H2O <=> Glycolate + Hydrochloric acid (R05287, EC 3.8.1.2). Catalysed by 2-haloacid dehalogenase: CX676_18940.
4-Chlorophenol <=> 4-Chlorocatechol. 4-Chlorophenol + Oxygen + NADPH + H+ <=> 4-Chlorocatechol + NADP+ + H2O (R05441, EC 1.14.13.20). Catalysed by 2,4-dichlorophenol 6-monooxygenase: CX676_20335.
4-Chlorocatechol <=> 5-Chloro-2-hydroxymuconic semialdehyde. 4-Chlorocatechol + Oxygen <=> 5-Chloro-2-hydroxymuconic semialdehyde (R05406, EC 1.13.11.2). Catalysed by catechol 2,3-dioxygenase: CX676_20320.
Cobalt-precorrin 3 <=> Cobalt-precorrin 4. Cobalt-precorrin 3 + S-Adenosyl-L-methionine <=> Cobalt-precorrin 4 + S-Adenosyl-L-homocysteine (R05809, EC 2.1.1.131). Catalysed by precorrin-3B C17-methyltransferase / cobalt-factor III methyltransferase: cobJ.
L-Allothreonine <=> Glycine. L-Allothreonine <=> Glycine + Acetaldehyde (R06171, EC 4.1.2.48). Catalysed by threonine aldolase: CX676_02990.
(R,R)-Tartaric acid <=> 2-Hydroxy-3-oxosuccinate. (R,R)-Tartaric acid + NAD+ <=> 2-Hydroxy-3-oxosuccinate + NADH + H+ (R06180, EC 1.1.1.93). Catalysed by tartrate dehydrogenase/decarboxylase / D-malate dehydrogenase: CX676_18850.
2-Fluorobenzoate <=> 2-Fluorocyclohexadiene-cis,cis-1,2-diol-1-carboxylate. 2-Fluorobenzoate + NADH + H+ + Oxygen <=> 2-Fluorocyclohexadiene-cis,cis-1,2-diol-1-carboxylate + NAD+ (R08100, EC 1.14.12.10). Catalysed by benzoate/toluate 1,2-dioxygenase subunit alpha: benA; benzoate/toluate 1,2-dioxygenase subunit beta: benB; benzoate/toluate 1,2-dioxygenase reductase component: CX676_12385.
3-Fluorobenzoate <=> 5-Fluorocyclohexadiene-cis,cis-1,2-diol-1-carboxylate. 3-Fluorobenzoate + NADH + H+ + Oxygen <=> 5-Fluorocyclohexadiene-cis,cis-1,2-diol-1-carboxylate + NAD+ (R08109, EC 1.14.12.10). Catalysed by benzoate/toluate 1,2-dioxygenase subunit alpha: benA; benzoate/toluate 1,2-dioxygenase subunit beta: benB; benzoate/toluate 1,2-dioxygenase reductase component: CX676_12385.
5-Fluorocyclohexadiene-cis,cis-1,2-diol-1-carboxylate <=> 4-Fluorocatechol. 5-Fluorocyclohexadiene-cis,cis-1,2-diol-1-carboxylate + NAD+ <=> 4-Fluorocatechol + NADH + CO2 + H+ (R08112, EC 1.3.1.25). Catalysed by dihydroxycyclohexadiene carboxylate dehydrogenase: benD.
4-Fluorocatechol <=> 3-Fluoro-cis,cis-muconate. 4-Fluorocatechol + Oxygen <=> 3-Fluoro-cis,cis-muconate (R08115, EC 1.13.11.1). Catalysed by catechol 1,2-dioxygenase: CX676_12440.
3-Fluoro-cis,cis-muconate <=> 4-Fluoromuconolactone (R08116, EC 5.5.1.1). Catalysed by muconate cycloisomerase: CX676_12370.
4-Fluorobenzoate <=> 4-Fluorocyclohexadiene-cis,cis-1,2-diol-1-carboxylate. 4-Fluorobenzoate + NADH + H+ + Oxygen <=> 4-Fluorocyclohexadiene-cis,cis-1,2-diol-1-carboxylate + NAD+ (R08110, EC 1.14.12.10). Catalysed by benzoate/toluate 1,2-dioxygenase subunit alpha: benA; benzoate/toluate 1,2-dioxygenase subunit beta: benB; benzoate/toluate 1,2-dioxygenase reductase component: CX676_12385.
4-Fluorocyclohexadiene-cis,cis-1,2-diol-1-carboxylate <=> 4-Fluorocatechol. 4-Fluorocyclohexadiene-cis,cis-1,2-diol-1-carboxylate + NAD+ <=> 4-Fluorocatechol + NADH + CO2 + H+ (R08113, EC 1.3.1.25). Catalysed by dihydroxycyclohexadiene carboxylate dehydrogenase: benD.
1D-chiro-Inositol <=> 1-Keto-D-chiro-inositol. 1D-chiro-Inositol + NAD+ <=> 1-Keto-D-chiro-inositol + NADH + H+ (R09951, EC 1.1.1.369). Catalysed by myo-inositol 2-dehydrogenase / D-chiro-inositol 1-dehydrogenase: CX676_09890.
1-Keto-D-chiro-inositol <=> 2,4,6/3,5-Pentahydroxycyclohexanone (R09952, EC 5.3.99.11). Catalysed by 2-keto-myo-inositol isomerase: CX676_09885.
Linamarin <=> Acetone cyanohydrin. Linamarin + H2O <=> Acetone cyanohydrin + beta-D-Glucose (R10040, EC 3.2.1.21). Catalysed by beta-glucosidase: CX676_05480.
2-Dehydro-3-deoxy-L-fuconate <=> 2,4-Diketo-3-deoxy-L-fuconate. 2-Dehydro-3-deoxy-L-fuconate + NAD+ <=> 2,4-Diketo-3-deoxy-L-fuconate + NADH + H+ (R10690, EC 1.1.1.434). Catalysed by 2-dehydro-3-deoxy-L-fuconate 4-dehydrogenase: CX676_00535, CX676_14270.
(S)-2-Aminobutanoate <=> 2-Oxobutanoate. (S)-2-Aminobutanoate + 2-Oxoglutarate <=> 2-Oxobutanoate + L-Glutamate (R10991, EC 2.6.1.42). Catalysed by branched-chain amino acid aminotransferase: CX676_11270, CX676_12255.
(S)-2-Aminobutanoate <=> gamma-L-Glutamyl-L-2-aminobutyrate. ATP + L-Glutamate + (S)-2-Aminobutanoate <=> ADP + Orthophosphate + gamma-L-Glutamyl-L-2-aminobutyrate (R10993, EC 6.3.2.2). Catalysed by glutamate---cysteine ligase: CX676_00610.
gamma-L-Glutamyl-L-2-aminobutyrate <=> Ophthalmate. ATP + gamma-L-Glutamyl-L-2-aminobutyrate + Glycine <=> ADP + Orthophosphate + Ophthalmate (R10994, EC 6.3.2.3). Catalysed by glutathione synthase: CX676_18755.
H. pylori KDO2-lipid IVA <=> Stearoyl-KDO2-lipid IVA. Octadecanoyl-[acyl-carrier protein] + H. pylori KDO2-lipid IVA <=> Stearoyl-KDO2-lipid IVA + Acyl-carrier protein (R12193, EC 2.3.1.-). Catalysed by Kdo2-lipid IVA lauroyltransferase/acyltransferase: CX676_02535.
Acyl-[acyl-carrier protein] <=> Acyl phosphate. Acyl-[acyl-carrier protein] + Orthophosphate <=> Acyl phosphate + Acyl-carrier protein (R12240, EC 2.3.1.274). Catalysed by phosphate acyltransferase: CX676_01350.
Daidzin <=> Daidzein. Daidzin + H2O <=> Daidzein + beta-D-Glucose (R13051, EC 3.2.1.21). Catalysed by beta-glucosidase: CX676_05480.
beta-L-Fucopyranose <=> L-Fucono-1,5-lactone. beta-L-Fucopyranose + NADP+ <=> L-Fucono-1,5-lactone + NADPH + H+ (R13105, EC 1.1.1.435). Catalysed by L-fucose dehydrogenase: CX676_17890.
Acyl-[acyl-carrier protein] + Malonyl-[acyl-carrier protein] <=> 3-Oxoacyl-[acyl-carrier protein] + CO2 + Acyl-carrier protein (R02768, EC 2.3.1.179, 2.3.1.41). Catalysed by 3-oxoacyl-[acyl-carrier-protein] synthase I: CX676_02635, CX676_19605; 3-oxoacyl-[acyl-carrier-protein] synthase II: fabF.

## Other genes on the map
ccoN (CX676_03795): cytochrome-c oxidase, cbb3-type subunit I [K00404; EC 7.1.1.9]
ccoN (CX676_21580): cytochrome-c oxidase, cbb3-type subunit I [K00404; EC 7.1.1.9]
ccoO (CX676_03800): cytochrome-c oxidase, cbb3-type subunit II [K00405]
ccoO (CX676_21575): cytochrome-c oxidase, cbb3-type subunit II [K00405]
ccoP (CX676_03810): cytochrome-c oxidase, cbb3-type subunit III [K00406]
ccoP (CX676_21565): cytochrome-c oxidase, cbb3-type subunit III [K00406]
CX676_03805: CcoQ/FixQ family Cbb3-type cytochrome c oxidase assembly chaperone [K00407]
CX676_21570: CcoQ/FixQ family Cbb3-type cytochrome c oxidase assembly chaperone [K00407]
petA (CX676_12955): ubiquinol-cytochrome c reductase iron-sulfur subunit [K00411; EC 7.1.1.8]
CX676_12950: cytochrome b [K00412]
CX676_12945: cytochrome C [K00413]
CX676_07425: cytochrome bd-I oxidase subunit CydX [K00424; EC 7.1.1.7]
CX676_06895: F0F1 ATP synthase subunit A [K02108]
CX676_06880: ATP F0F1 synthase subunit B [K02109]
CX676_06885: F0F1 ATP synthase subunit B' [K02109]
CX676_06890: F0F1 ATP synthase subunit C [K02110]
CX676_03840: F0F1 ATP synthase subunit alpha [K02111; EC 7.1.2.2, 7.2.2.1]
atpD (CX676_03850): F0F1 ATP synthase subunit beta [K02112; EC 7.1.2.2, 7.2.2.1]
CX676_03835: F0F1 ATP synthase subunit delta [K02113]
atpC (CX676_03855): ATP synthase F1 subunit epsilon [K02114]
CX676_03845: F0F1 ATP synthase subunit gamma [K02115]
CX676_11200: cytochrome c oxidase assembly protein [K02258]
CX676_06690: cytochrome c oxidase subunit I [K02274; EC 7.1.1.9]
coxB (CX676_11215): cytochrome c oxidase subunit II [K02275; EC 7.1.1.9]
CX676_11195: cytochrome c oxidase subunit 3 [K02276; EC 7.1.1.9]
cyoC (CX676_20275): cytochrome o ubiquinol oxidase subunit III [K02299]
cyoD (CX676_20270): cytochrome o ubiquinol oxidase subunit IV [K02300]
nagB (CX676_08795): glucosamine-6-phosphate deaminase [K02564; EC 3.5.99.6]
CX676_09535: cell division protein FtsI [K03587; EC 3.4.16.4]
CX676_17505: monofunctional biosynthetic peptidoglycan transglycosylase [K03814; EC 2.4.99.28]
CX676_16235: oxidoreductase [K03863]
CX676_06685: FAD-dependent oxidoreductase [K03885; EC 1.6.5.9]
CX676_06955: penicillin-binding protein [K05366; EC 2.4.99.28, 3.4.16.4]
pbpC (CX676_13475): penicillin-binding protein 1C [K05367; EC 2.4.99.28]
mrdA (CX676_08120): penicillin-binding protein 2 [K05515; EC 3.4.16.4]
CX676_01670: D-alanyl-D-alanine carboxypeptidase [K07258; EC 3.4.16.4]
CX676_02135: D-alanyl-D-alanine carboxypeptidase [K07258; EC 3.4.16.4]
dacB (CX676_03095): D-alanyl-D-alanine carboxypeptidase/D-alanyl-D-alanine-endopeptidase [K07259; EC 3.4.16.4, 3.4.21.-]
CX676_05150: cytochrome c family protein [K08738]
CX676_06695: cytochrome C [K08738]
CX676_19925: hypothetical protein [K24843]

## Modules complete in this genome
Valine/isoleucine biosynthesis, pyruvate => valine / 2-oxobutanoate => isoleucine (M00019)
Serine biosynthesis, glycerate-3P => serine (M00020)
Cysteine biosynthesis, serine => cysteine (M00021)
Shikimate pathway, phosphoenolpyruvate + erythrose-4P => chorismate (M00022)
Tryptophan biosynthesis, chorismate => tryptophan (M00023)
Ornithine biosynthesis, glutamate => ornithine (M00028)
Pyrimidine degradation, uracil => beta-alanine, thymine => 3-aminoisobutanoate (M00046)
De novo purine biosynthesis, PRPP + glutamine => IMP (M00048)
Adenine ribonucleotide biosynthesis, IMP => ADP,ATP (M00049)
Guanine ribonucleotide biosynthesis, IMP => GDP,GTP (M00050)
Pyrimidine ribonucleotide biosynthesis, UMP => UDP/UTP,CDP/CTP (M00052)
Cytochrome c oxidase, cbb3-type (M00156)
Polyamine biosynthesis, arginine => ornithine => putrescine (M00134)
beta-Oxidation, acyl-CoA synthesis (M00086)
C1-unit interconversion, prokaryotes (M00140)
Cytochrome bd ubiquinol oxidase (M00153)
Histidine degradation, histidine => N-formiminoglutamate => glutamate (M00045)
NADH:quinone oxidoreductase, prokaryotes (M00144)
Succinate dehydrogenase, prokaryotes (M00149)
Citrate cycle, first carbon oxidation, oxaloacetate => 2-oxoglutarate (M00010)
Citrate cycle, second carbon oxidation, 2-oxoglutarate => oxaloacetate (M00011)
Glycolysis, core module involving three-carbon compounds (M00002)
Gluconeogenesis, oxaloacetate => fructose-6P (M00003)
Pentose phosphate pathway (Pentose phosphate cycle) (M00004)
PRPP biosynthesis, ribose-5P => PRPP (M00005)
Pentose phosphate pathway, oxidative phase, glucose-6P => ribulose-5P (M00006)
Glycolysis (Embden-Meyerhof pathway), glucose => pyruvate (M00001)
NAD biosynthesis, aspartate => quinolinate => NAD (M00115)
Glutathione biosynthesis, glutamate => glutathione (M00118)
Pentose phosphate pathway, non-oxidative phase, fructose-6P => ribose-5P (M00007)
Entner-Doudoroff pathway, glucose-6P => glyceraldehyde-3P + pyruvate (M00008)
Citrate cycle (TCA cycle, Krebs cycle) (M00009)
Proline biosynthesis, glutamate => proline (M00015)
Lysine biosynthesis, succinyl-DAP pathway, aspartate => lysine (M00016)
Coenzyme A biosynthesis, pantothenate => CoA (M00120)
Ethylmalonyl pathway (M00373)
Cobalamin biosynthesis, cobyrinate a,c-diamide => cobalamin (M00122)
Biotin biosynthesis, pimeloyl-ACP/CoA => biotin (M00123)
Propanoyl-CoA metabolism, propanoyl-CoA => succinyl-CoA (M00741)
Cytochrome bc1 complex respiratory unit (M00151)
Cytochrome c oxidase, prokaryotes (M00155)
UDP-Glc biosynthesis, Glc => UDP-Glc (M00549)
Galactonate degradation, De Ley-Doudoroff pathway, galactonate => glycerate-3P (M00552)
Betaine biosynthesis, choline => betaine (M00555)
Glycine cleavage system (M00621)
Galactose degradation, Leloir pathway, galactose => alpha-D-glucose-1P (M00632)
Cytochrome o ubiquinol oxidase (M00417)
Assimilatory nitrate reduction, nitrate => ammonia (M00531)
UDP-Gal biosynthesis, Gal => UDP-Gal (M00554)
Benzoate degradation, benzoate => catechol / methylbenzoate => methylcatechol (M00551)
Isoleucine biosynthesis, threonine => 2-oxobutanoate => isoleucine (M00570)
F-type ATPase, prokaryotes and chloroplasts (M00157)
Phosphate acetyltransferase-acetate kinase pathway, acetyl-CoA => acetate (M00579)
Leucine biosynthesis, 2-oxoisovalerate => 2-oxoisocaproate (M00432)
Fatty acid biosynthesis, initiation (M00082)
Fatty acid biosynthesis, elongation (M00083)
CAM (Crassulacean acid metabolism), dark (M00168)
Pyruvate oxidation, pyruvate => acetyl-CoA (M00307)
beta-Oxidation (M00087)
CAM (Crassulacean acid metabolism), light (M00169)
Arginine biosynthesis, ornithine => arginine (M00844)
dTDP-L-Rha biosynthesis, Glc-1P => dTDP-L-Rha (M00793)
Glycogen biosynthesis, glucose-1P => glycogen/starch (M00854)
Lipoic acid biosynthesis, plants and bacteria, octanoyl-ACP => dihydrolipoyl-E2/H (M00881)
Molybdenum cofactor biosynthesis, GTP => molybdenum cofactor (M00880)
Proline degradation, proline => glutamate (M00970)
Guanine ribonucleotide degradation, GMP => Urate (M00959)
Cobalamin biosynthesis, aerobic, uroporphyrinogen III => precorrin 2 => cobyrinate a,c-diamide (M00925)
UDP-GlcNAc biosynthesis, prokaryotes, Fru-6P => UDP-GlcNAc (M00909)
Adenine ribonucleotide degradation, AMP => Urate (M00958)
Ectoine degradation, ectoine => aspartate (M00919)
UDP-MurNAc biosynthesis, Fru-6P => UDP-MurNAc (M00995)
GDP-L-Fuc biosynthesis, GDP-Man => GDP-L-Fuc (M01016)
GDP-Man biosynthesis, Fru-6P => GDP-Man (M01000)

## Related pathways
Glycolysis / Gluconeogenesis; Citrate cycle (TCA cycle); Pentose phosphate pathway; Pentose and glucuronate interconversions; Fructose and mannose metabolism; Galactose metabolism; Ascorbate and aldarate metabolism; Fatty acid biosynthesis; Fatty acid degradation; Secondary bile acid biosynthesis; Ubiquinone and other terpenoid-quinone biosynthesis; Oxidative phosphorylation; Arginine biosynthesis; Purine metabolism; Caffeine metabolism; Pyrimidine metabolism; Alanine, aspartate and glutamate metabolism; Glycine, serine and threonine metabolism; Monobactam biosynthesis; Cysteine and methionine metabolism; Valine, leucine and isoleucine degradation; Valine, leucine and isoleucine biosynthesis; Lysine biosynthesis; Lysine degradation; Arginine and proline metabolism; Carbapenem biosynthesis; Histidine metabolism; Tyrosine metabolism; Phenylalanine metabolism; Chlorocyclohexane and chlorobenzene degradation; Benzoate degradation; Fluorobenzoate degradation; Tryptophan metabolism; Phenylalanine, tyrosine and tryptophan biosynthesis; Novobiocin biosynthesis; Phenazine biosynthesis; beta-Alanine metabolism; Taurine and hypotaurine metabolism; Phosphonate and phosphinate metabolism; Selenocompound metabolism; Cyanoamino acid metabolism; D-Amino acid metabolism; Glutathione metabolism; Starch and sucrose metabolism; Other glycan degradation; Amino sugar and nucleotide sugar metabolism; Streptomycin biosynthesis; Polyketide sugar unit biosynthesis; Acarbose and validamycin biosynthesis; Lipopolysaccharide biosynthesis; O-Antigen nucleotide sugar biosynthesis; Exopolysaccharide biosynthesis; Peptidoglycan biosynthesis; Teichoic acid biosynthesis; Glycerolipid metabolism; Inositol phosphate metabolism; Glycerophospholipid metabolism; Sphingolipid metabolism; Pyruvate metabolism; Xylene degradation; Toluene degradation; Chloroalkane and chloroalkene degradation; Naphthalene degradation; Aminobenzoate degradation; Glyoxylate and dicarboxylate metabolism; Propanoate metabolism; Styrene degradation; Butanoate metabolism; C5-Branched dibasic acid metabolism; One carbon pool by folate; Methane metabolism; Carbon fixation by Calvin cycle; Other carbon fixation pathways; Thiamine metabolism; Riboflavin metabolism; Vitamin B6 metabolism; Nicotinate and nicotinamide metabolism; Pantothenate and CoA biosynthesis; Biotin metabolism; Lipoic acid metabolism; Folate biosynthesis; Porphyrin metabolism; Terpenoid backbone biosynthesis; Carotenoid biosynthesis; Pinene, camphor and geraniol degradation; Nitrogen metabolism; Sulfur metabolism; Caprolactam degradation; Degradation of flavonoids; Biosynthesis of various plant secondary metabolites; Biosynthesis of unsaturated fatty acids; Biosynthesis of siderophore group nonribosomal peptides
